Cardiolipin Biosynthesis CL(i-14:0/17:0/i-17:0/a-25:0) (SMP0317579, PW323246)

Organism: Mus musculus
Category: Metabolite Pathway / Metabolic
Propagated by homology from PW239272

Summary
Cardiolipin (CL) is an important component of the inner mitochondrial membrane where it constitutes about 20% of the total lipid composition. It is essential for the optimal function of numerous enzymes that are involved in mitochondrial energy metabolism (Wikipedia). Cardiolipin biosynthesis occurs mainly in the mitochondria, but there also exists an alternative synthesis route for CDP-diacylglycerol that takes place in the endoplasmic reticulum. This second route may supplement this pathway. All membrane-localized enzymes are coloured dark green in the image. First, dihydroxyacetone phosphate (or glycerone phosphate) from glycolysis is used by the cytosolic enzyme glycerol-3-phosphate dehydrogenase [NAD(+)] to synthesize sn-glycerol 3-phosphate. Second, the mitochondrial outer membrane enzyme glycerol-3-phosphate acyltransferase esterifies an acyl-group to the sn-1 position of sn-glycerol 3-phosphate to form 1-acyl-sn-glycerol 3-phosphate (lysophosphatidic acid or LPA). Third, the enzyme 1-acyl-sn-glycerol-3-phosphate acyltransferase converts LPA into phosphatidic acid (PA or 1,2-diacyl-sn-glycerol 3-phosphate) by esterifying an acyl-group to the sn-2 position of the glycerol backbone. PA is then transferred to the inner mitochondrial membrane to continue cardiolipin synthesis. Fourth, magnesium-dependent phosphatidate cytidylyltransferase catalyzes the conversion of PA into CDP-diacylglycerol. Fifth, CDP-diacylglycerol--glycerol-3-phosphate 3-phosphatidyltransferase synthesizes phosphatidylglycerophosphate (PGP). Sixth, phosphatidylglycerophosphatase and protein-tyrosine phosphatase dephosphorylates PGP to form phosphatidylglycerol (PG). Last, cardiolipin synthase catalyzes the synthesis of cardiolipin by transferring a phosphatidyl group from a second CDP-diacylglycerol to PG. It requires a divalent metal cation cofactor.

Proteins
Glycerol-3-phosphate dehydrogenase [NAD(+)], cytoplasmic (Gpd1, P13707); Glycerol-3-phosphate dehydrogenase [NAD(+)], cytoplasmic (Gpd1, Q5DTS5); 1-Acyl-sn-glycerol-3-phosphate acyltransferase epsilon (Agpat5, Q9D1E8); 1-acyl-sn-glycerol-3-phosphate acyltransferase epsilon (Agpat5, Q8CGN6); Phosphatidate cytidylyltransferase 2 (Cds2, Q99L43); Phosphatidate cytidylyltransferase 2 (Cds2, Q6NSU1); CDP-diacylglycerol--glycerol-3-phosphate 3-phosphatidyltransferase, mitochondrial (Pgs1, Q8BHF7); CDP-diacylglycerol--glycerol-3-phosphate 3-phosphatidyltransferase, mitochondrial (Pgs1, Q8R4R7); Phosphatidylglycerophosphatase and protein-tyrosine phosphatase 1 (Ptpmt1, Q66GT5); Phosphatidylglycerophosphatase and protein-tyrosine phosphatase 1 (Ptpmt1, Q9D622); Glycerol-3-phosphate acyltransferase; Cardiolipin synthase

Genes in the diagram
Gpam, Crls1

Metabolites
CDP-DG(i-17:0/a-25:0); Coenzyme A; Cytidine monophosphate; Cytidine triphosphate; Dihydroxyacetone phosphate; Glycerol 3-phosphate; Heptadecanoyl-CoA; Hydrogen Ion; Isotetradecanoyl-CoA; LysoPA(i-14:0/0:0); NAD; NADH; PG(16:0/16:0); Phosphate; Pyrophosphate; Water

Reactions among these elements
1. Dihydroxyacetone phosphate + NADH => Glycerol 3-phosphate + NAD; catalysed by Glycerol-3-phosphate dehydrogenase [NAD(+)], cytoplasmic (Gpd1)
2. Isotetradecanoyl-CoA + Glycerol 3-phosphate => Coenzyme A + LysoPA(i-14:0/0:0); catalysed by Glycerol-3-phosphate acyltransferase

References
PMID 3027100, PMID 3755721, PMID 3015943, PMID 1721057, PMID 16682971, PMID 16141072